Reactions with no subsystem in Tritonibacter mobilis F1926 (part 1 of 2)
Subsystem of KBase model GCF_000376545.2, a genome-scale metabolic model of Tritonibacter mobilis F1926. It holds 211 reactions and 212 genes.

1. FACOAL160(ISO) (rxn05250_c0), EC 6.2.1.3
   ATP + CoA + fa6 -> PPi + AMP + fa6coa  (cytosol)
   Genes: K529_RS18610 and K529_RS22010 and K529_RS05035 and K529_RS00635

2. isohexadecanoyl-1-acylglycerol-3-phosphate O-acyltransferase (rxn10219_c0), EC 2.3.1.51
   fa6coa + 1-isohexadecanoyl-sn-glycerol 3-phosphate -> CoA + H+ + 1,2-diisohexadecanoyl-sn-glycerol 3-phosphate  (cytosol)
   Genes: K529_RS07325

3. isohexadecanoyl-phosphatidate cytidylyltransferase (rxn10225_c0), EC 2.7.7.41
   CTP + 1,2-diisohexadecanoyl-sn-glycerol 3-phosphate <-> PPi + H+ + CDP-1,2-diisohexadecanoylglycerol  (cytosol)
   Genes: K529_RS06520

4. isohexadecanoyl-CDPdiacylglycerol-serine O-phosphatidyltransferase (rxn10231_c0), EC 2.7.8.8
   L-Serine + CDP-1,2-diisohexadecanoylglycerol -> CMP + 2 H+ + Diisohexadecanoylphosphatidylserine  (cytosol)
   Genes: pssA

5. isohexadecanoyl-phosphatidylserine decarboxylase (rxn10237_c0), EC 4.1.1.65
   2 H+ + Diisohexadecanoylphosphatidylserine <-> CO2 + Diisohexadecanoylphosphatidylethanolamine  (cytosol)
   Genes: K529_RS20225

6. isohexadecanoyl-CDPdiacylglycerol:sn-glycerol-3-phosphate 3-phosphatidyltransferase (rxn10264_c0), EC 2.7.8.5
   Glycerol-3-phosphate + CDP-1,2-diisohexadecanoylglycerol <-> CMP + Diisohexadecanoylphosphatidylglycerophosphate  (cytosol)
   Genes: pgsA

7. isohexadecanoyl-Phosphatidylglycerophosphate phosphohydrolase (rxn10270_c0), EC 3.1.3.27
   H2O + Diisohexadecanoylphosphatidylglycerophosphate -> Phosphate + H+ + Diisohexadecanoylphosphatidylglycerol  (cytosol)
   Genes: K529_RS06745

8. isohexadecanoyl-cardiolipin synthase (rxn10342_c0)
   2 Diisohexadecanoylphosphatidylglycerol <-> Glycerol + Isohexadecanoylcardiolipin (B. subtilis)  (cytosol)
   Genes: K529_RS00180 and cls

9. stearoyl-cardiolipin synthase (rxn10336_c0)
   2 Phosphatidylglycerol dioctadecanoyl <-> Glycerol + Stearoylcardiolipin (B. subtilis)  (cytosol)
   Genes: K529_RS00180 and cls

10. isoheptadecanoyl-cardiolipin synthase (rxn10337_c0)
   2 Diisoheptadecanoylphosphatidylglycerol <-> Glycerol + Isoheptadecanoylcardiolipin (B. subtilis)  (cytosol)
   Genes: cls and K529_RS00180

11. anteisoheptadecanoyl-cardiolipin synthase (rxn10338_c0)
   2 Dianteisoheptadecanoylphosphatidylglycerol <-> Glycerol + Anteisoheptadecanoylcardiolipin (B. subtilis)  (cytosol)
   Genes: cls and K529_RS00180

12. myristoyl-cardiolipin synthase (rxn10335_c0)
   2 Phosphatidylglycerol ditetradecanoyl <-> Glycerol + Myristoylcardiolipin (B. subtilis)  (cytosol)
   Genes: cls and K529_RS00180

13. isopentadecanoyl-cardiolipin synthase (rxn10340_c0)
   2 Diisopentadecanoylphosphatidylglycerol <-> Glycerol + Isopentadecanoylcardiolipin (B. subtilis)  (cytosol)
   Genes: cls and K529_RS00180

14. palmitoyl-cardiolipin synthase (rxn10334_c0)
   2 Phosphatidylglycerol dihexadecanoyl <-> Glycerol + Palmitoylcardiolipin (B. subtilis)  (cytosol)
   Genes: K529_RS00180 and cls

15. isotetradecanoyl-cardiolipin synthase (rxn10339_c0)
   2 Diisotetradecanoylphosphatidylglycerol <-> Glycerol + Isotetradecanoylcardiolipin (B. subtilis)  (cytosol)
   Genes: K529_RS00180 and cls

16. anteisopentadecanoyl-cardiolipin synthase (rxn10341_c0)
   2 Dianteisopentadecanoylphosphatidylglycerol <-> Glycerol + Anteisopentadecanoylcardiolipin (B. subtilis)  (cytosol)
   Genes: cls and K529_RS00180

17. GramNegativeBiomass auto biomass (bio1_biomass)
   35.5403 H2O + 40.1102 ATP + 0.00309647 NAD + 0.00309647 NADP + 0.00309647 CoA + 0.00309647 FAD + 0.00309647 Pyridoxal phosphate + 0.00309647 S-Adenosyl-L-methionine + 0.219088 L-Glutamate + 0.00309647 Heme + 0.00309647 Mn2+ + 0.50987 Glycine + 0.00309647 Zn2+ + 0.427934 L-Alanine + 0.135407 GTP + 0.285438 L-Lysine + 0.200831 L-Aspartate + 0.00309647 GSH + 0.00309647 Sulfate + 0.246697 L-Arginine + 0.0841036 CTP + 0.219088 L-Glutamine + 0.179456 L-Serine + 0.00309647 TPP + 0.00309647 Cu2+ + 0.127801 L-Methionine + 0.0908319 UTP + 0.00309647 Ca2+ + 0.0472019 L-Tryptophan + 0.154519 L-Phenylalanine + 0.120677 L-Tyrosine + 0.0761465 L-Cysteine + 0.00309647 Tetrahydrofolate + 0.00309647 Cl- + 0.375389 L-Leucine + 0.0131998 dATP + 0.00309647 Putrescine + 0.0792636 L-Histidine + 0.184355 L-Proline + 0.200831 L-Asparagine + 0.00309647 Co2+ + 0.352233 L-Valine + 0.211073 L-Threonine + 0.00309647 Calomide + 0.00309647 10-Formyltetrahydrofolate + 0.00309647 K+ + 0.00309647 Riboflavin + 0.0188386 dGTP + 0.00309647 Mg + 0.00309647 Spermidine + 0.241799 L-Isoleucine + 0.00309647 5-Methyltetrahydrofolate + 0.0188386 dCTP + 0.0131998 TTP + 0.00309647 Siroheme + 0.0250106 Bactoprenyl diphosphate + 0.00309647 Fe2+ + 0.00309647 fe3 + 0.00309647 ACP + 0.00309647 2-Demethylmenaquinone 8 + 0.0250106 core oligosaccharide lipid A + 0.00309647 Menaquinone 8 + 0.010648 phosphatidylethanolamine dioctadecanoyl + 0.010648 Phosphatidylglycerol dioctadecanoyl + 0.00309647 Ubiquinone-8 + 0.0250106 Peptidoglycan polymer (n subunits) + 0.010648 Diisoheptadecanoylphosphatidylethanolamine + 0.010648 Dianteisoheptadecanoylphosphatidylethanolamine + 0.010648 Diisoheptadecanoylphosphatidylglycerol + 0.010648 Dianteisoheptadecanoylphosphatidylglycerol + 0.010648 Stearoylcardiolipin (B. subtilis) + 0.010648 Isoheptadecanoylcardiolipin (B. subtilis) + 0.010648 Anteisoheptadecanoylcardiolipin (B. subtilis) + Protein biosynthesis + DNA replication + RNA transcription -> 40 ADP + 39.9969 Phosphate + 0.484595 PPi + 40 H+ + 0.00309647 Dimethylbenzimidazole + 0.00309647 Cobinamide + Biomass + 0.00309647 apo-ACP + 0.0250106 Peptidoglycan polymer (n-1 subunits)  (cytosol)

18. Peptidoglycan subunit synthesis (rxn10199_c0)
   Undecaprenyl-diphospho-N-acetylmuramoyl--N-acetylglucosamine-L-ala-D-glu-meso-2-6-diaminopimeloyl-D-ala-D-ala + Peptidoglycan polymer (n-1 subunits) <-> Bactoprenyl diphosphate + Peptidoglycan polymer (n subunits)  (cytosol)
   Genes: pbpC and K529_RS12645

19. isohexadecanoyl-Diacylglycerol kinase (rxn10258_c0), EC 2.7.1.107
   ATP + 1,2-Diisohexadecanoyl-sn-glycerol <-> ADP + 1,2-diisohexadecanoyl-sn-glycerol 3-phosphate  (cytosol)
   Genes: K529_RS16400

20. isohexadecanoyl-glycerol-3-phosphate O-acyltransferase (rxn10210_c0), EC 2.3.1.15
   Glycerol-3-phosphate + fa6coa -> CoA + 1-isohexadecanoyl-sn-glycerol 3-phosphate  (cytosol)
   Genes: plsY and plsX

21. 14-methyl-pentadecanoyl-ACP:[acyl-carrier-protein] transferase (rxn05456_c0), EC 2.3.1.0
   CoA + 2 H+ + 14-methyl-pentadecanoyl-ACP <-> fa6coa + ACP  (cytosol)
   Genes: fabD

22. [Acyl-carrier-protein] acetyltransferase (rxn05457_c0)
   CoA + Myristoyl-ACP <-> Myristoyl-CoA + ACP  (cytosol)
   Genes: fabD

23. myristoyl-glycerol-3-phosphate O-acyltransferase (rxn10203_c0), EC 2.3.1.15
   Glycerol-3-phosphate + Myristoyl-CoA -> CoA + 1-tetradecanoyl-sn-glycerol 3-phosphate  (cytosol)
   Genes: plsY and plsX

24. myristoyl-1-acylglycerol-3-phosphate O-acyltransferase (rxn10212_c0), EC 2.3.1.51
   H+ + Myristoyl-CoA + 1-tetradecanoyl-sn-glycerol 3-phosphate -> CoA + 1,2-ditetradecanoyl-sn-glycerol 3-phosphate  (cytosol)
   Genes: K529_RS07325

25. stearyl-ACP:[acyl-carrier-protein] transferase (rxn05459_c0), EC 2.3.1.3
   CoA + H+ + Octodecanoyl-ACP <-> strcoa + ACP  (cytosol)
   Genes: fabD

26. stearoyl-1-acylglycerol-3-phosphate O-acyltransferase (rxn10213_c0), EC 2.3.1.51
   H+ + strcoa + 1-octadecanoyl-sn-glycerol 3-phosphate -> CoA + 1,2-dioctadecanoyl-sn-glycerol 3-phosphate  (cytosol)
   Genes: K529_RS07325

27. 13-methyl-tetra-decanoyl-ACP:[acyl-carrier-protein] transferase (rxn05453_c0), EC 2.3.1.0
   CoA + 2 H+ + 13-methyl-tetra-decanoyl-ACP <-> fa3coa + ACP  (cytosol)
   Genes: fabD

28. isopentadecanoyl-glycerol-3-phosphate O-acyltransferase (rxn10208_c0), EC 2.3.1.15
   Glycerol-3-phosphate + fa3coa -> CoA + 1-isopentadecanoyl-sn-glycerol 3-phosphate  (cytosol)
   Genes: plsY and plsX

29. isopentadecanoyl-1-acylglycerol-3-phosphate O-acyltransferase (rxn10217_c0), EC 2.3.1.51
   fa3coa + 1-isopentadecanoyl-sn-glycerol 3-phosphate -> CoA + H+ + 1,2-diisopentadecanoyl-sn-glycerol 3-phosphate  (cytosol)
   Genes: K529_RS07325

30. isopentadecanoyl-Diacylglycerol kinase (rxn10256_c0), EC 2.7.1.107
   ATP + 1,2-Diisopentadecanoyl-sn-glycerol <-> ADP + 1,2-diisopentadecanoyl-sn-glycerol 3-phosphate  (cytosol)
   Genes: K529_RS16400

31. isopentadecanoyl-phosphatidate cytidylyltransferase (rxn10223_c0), EC 2.7.7.41
   CTP + 1,2-diisopentadecanoyl-sn-glycerol 3-phosphate <-> PPi + H+ + CDP-1,2-diisopentadecanoylglycerol  (cytosol)
   Genes: K529_RS06520

32. isopentadecanoyl-CDPdiacylglycerol:sn-glycerol-3-phosphate 3-phosphatidyltransferase (rxn10262_c0), EC 2.7.8.5
   Glycerol-3-phosphate + CDP-1,2-diisopentadecanoylglycerol <-> CMP + Diisopentadecanoylphosphatidylglycerophosphate  (cytosol)
   Genes: pgsA

33. isopentadecanoyl-Phosphatidylglycerophosphate phosphohydrolase (rxn10268_c0), EC 3.1.3.27
   H2O + Diisopentadecanoylphosphatidylglycerophosphate -> Phosphate + H+ + Diisopentadecanoylphosphatidylglycerol  (cytosol)
   Genes: K529_RS06745

34. isopentadecanoyl-CDPdiacylglycerol-serine O-phosphatidyltransferase (rxn10229_c0), EC 2.7.8.8
   L-Serine + CDP-1,2-diisopentadecanoylglycerol -> CMP + 2 H+ + Diisopentadecanoylphosphatidylserine  (cytosol)
   Genes: pssA

35. isopentadecanoyl-phosphatidylserine decarboxylase (rxn10235_c0), EC 4.1.1.65
   2 H+ + Diisopentadecanoylphosphatidylserine <-> CO2 + Diisopentadecanoylphosphatidylethanolamine  (cytosol)
   Genes: K529_RS20225

36. 2-methylbutanoyl-CoA:[acyl-carrier-protein] transferase (rxn05358_c0), EC 2.3.1.0
   2-Methylbutyryl-CoA + ACP <-> CoA + H+ + 2-methylbutyryl-ACP  (cytosol)
   Genes: fabD

37. 4-methyl-3-oxo-hexanoyl-ACP:malonyl-[acyl-carrier-protein] C-acyltransferase (decarboxylating) (rxn05359_c0), EC 2.3.1.0
   Malonyl-acyl-carrierprotein- + 2-methylbutyryl-ACP -> CO2 + ACP + 4-methyl-3-oxo-hexanoyl-ACP  (cytosol)
   Genes: K529_RS08825 and K529_RS10235 and fabF

38. 2-methylpropionyl-CoA:[acyl-carrier-protein] transferase (rxn05408_c0), EC 2.3.1.0
   Isobutyryl-CoA + ACP <-> CoA + H+ + isobutyryl-ACP  (cytosol)
   Genes: fabD

39. 2-methylpropionyl-ACP:malonyl-[acyl-carrier-protein] C-acyltransferase (decarboxylating) (rxn05409_c0), EC 2.3.1.0
   Malonyl-acyl-carrierprotein- + isobutyryl-ACP -> CO2 + ACP + 4-methyl-3-oxo-pentanoyl-ACP  (cytosol)
   Genes: K529_RS08825 and K529_RS10235 and fabF

40. 14-methyl-hexa-decanoyl-ACP:[acyl-carrier-protein] transferase (rxn05452_c0), EC 2.3.1.0
   CoA + 2 H+ + 14-methyl-hexa-decanoyl-ACP <-> fa12coa + ACP  (cytosol)
   Genes: fabD

41. anteisoheptadecanoyl-1-acylglycerol-3-phosphate O-acyltransferase (rxn10215_c0), EC 2.3.1.51
   fa12coa + 1-anteisoheptadecanoyl-sn-glycerol 3-phosphate -> CoA + H+ + 1,2-dianteisoheptadecanoyl-sn-glycerol 3-phosphate  (cytosol)
   Genes: K529_RS07325

42. anteisoheptadecanoyl-Diacylglycerol kinase (rxn10254_c0), EC 2.7.1.107
   ATP + 1,2-Dianteisoheptadecanoyl-sn-glycerol <-> ADP + 1,2-dianteisoheptadecanoyl-sn-glycerol 3-phosphate  (cytosol)
   Genes: K529_RS16400

43. anteisoheptadecanoyl-phosphatidate cytidylyltransferase (rxn10221_c0), EC 2.7.7.41
   CTP + 1,2-dianteisoheptadecanoyl-sn-glycerol 3-phosphate <-> PPi + H+ + CDP-1,2-dianteisoheptadecanoylglycerol  (cytosol)
   Genes: K529_RS06520

44. anteisoheptadecanoyl-CDPdiacylglycerol-serine O-phosphatidyltransferase (rxn10227_c0), EC 2.7.8.8
   L-Serine + CDP-1,2-dianteisoheptadecanoylglycerol -> CMP + 2 H+ + Dianteisoheptadecanoylphosphatidylserine  (cytosol)
   Genes: pssA

45. anteisoheptadecanoyl-phosphatidylserine decarboxylase (rxn10233_c0), EC 4.1.1.65
   2 H+ + Dianteisoheptadecanoylphosphatidylserine <-> CO2 + Dianteisoheptadecanoylphosphatidylethanolamine  (cytosol)
   Genes: K529_RS20225

46. anteisoheptadecanoyl-CDPdiacylglycerol:sn-glycerol-3-phosphate 3-phosphatidyltransferase (rxn10260_c0), EC 2.7.8.5
   Glycerol-3-phosphate + CDP-1,2-dianteisoheptadecanoylglycerol <-> CMP + Dianteisoheptadecanoylphosphatidylglycerophosphate  (cytosol)
   Genes: pgsA

47. anteisoheptadecanoyl-Phosphatidylglycerophosphate phosphohydrolase (rxn10266_c0), EC 3.1.3.27
   H2O + Dianteisoheptadecanoylphosphatidylglycerophosphate -> Phosphate + H+ + Dianteisoheptadecanoylphosphatidylglycerol  (cytosol)
   Genes: K529_RS06745

48. anteisoheptadecanoyl-glycerol-3-phosphate O-acyltransferase (rxn10206_c0), EC 2.3.1.15
   Glycerol-3-phosphate + fa12coa -> CoA + 1-anteisoheptadecanoyl-sn-glycerol 3-phosphate  (cytosol)
   Genes: plsY and plsX

49. 12-methyl-tetra-decanoyl-ACP:[acyl-carrier-protein] transferase (rxn05451_c0), EC 2.3.1.0
   CoA + 2 H+ + 12-methyl-tetra-decanoyl-ACP <-> fa4coa + ACP  (cytosol)
   Genes: fabD

50. anteisopentadecanoyl-glycerol-3-phosphate O-acyltransferase (rxn10209_c0), EC 2.3.1.15
   Glycerol-3-phosphate + fa4coa -> CoA + 1-anteisopentadecanoyl-sn-glycerol 3-phosphate  (cytosol)
   Genes: plsY and plsX

51. anteisopentadecanoyl-1-acylglycerol-3-phosphate O-acyltransferase (rxn10218_c0), EC 2.3.1.51
   fa4coa + 1-anteisopentadecanoyl-sn-glycerol 3-phosphate -> CoA + H+ + 1,2-dianteisopentadecanoyl-sn-glycerol 3-phosphate  (cytosol)
   Genes: K529_RS07325

52. anteisopentadecanoyl-phosphatidate cytidylyltransferase (rxn10224_c0), EC 2.7.7.41
   CTP + 1,2-dianteisopentadecanoyl-sn-glycerol 3-phosphate <-> PPi + H+ + CDP-1,2-dianteisopentadecanoylglycerol  (cytosol)
   Genes: K529_RS06520

53. anteisopentadecanoyl-CDPdiacylglycerol-serine O-phosphatidyltransferase (rxn10230_c0), EC 2.7.8.8
   L-Serine + CDP-1,2-dianteisopentadecanoylglycerol -> CMP + 2 H+ + Dianteisopentadecanoylphosphatidylserine  (cytosol)
   Genes: pssA

54. anteisopentadecanoyl-phosphatidylserine decarboxylase (rxn10236_c0), EC 4.1.1.65
   2 H+ + Dianteisopentadecanoylphosphatidylserine <-> CO2 + Dianteisopentadecanoylphosphatidylethanolamine  (cytosol)
   Genes: K529_RS20225

55. anteisopentadecanoyl-CDPdiacylglycerol:sn-glycerol-3-phosphate 3-phosphatidyltransferase (rxn10263_c0), EC 2.7.8.5
   Glycerol-3-phosphate + CDP-1,2-dianteisopentadecanoylglycerol <-> CMP + Dianteisopentadecanoylphosphatidylglycerophosphate  (cytosol)
   Genes: pgsA

56. anteisopentadecanoyl-Phosphatidylglycerophosphate phosphohydrolase (rxn10269_c0), EC 3.1.3.27
   H2O + Dianteisopentadecanoylphosphatidylglycerophosphate -> Phosphate + H+ + Dianteisopentadecanoylphosphatidylglycerol  (cytosol)
   Genes: K529_RS06745

57. anteisopentadecanoyl-Diacylglycerol kinase (rxn10257_c0), EC 2.7.1.107
   ATP + 1,2-Dianteisopentadecanoyl-sn-glycerol <-> ADP + 1,2-dianteisopentadecanoyl-sn-glycerol 3-phosphate  (cytosol)
   Genes: K529_RS16400

58. 12-methyl-tridecanoyl-ACP:[acyl-carrier-protein] transferase (rxn05455_c0), EC 2.3.1.0
   CoA + 2 H+ + 12-methyl-tridecanoyl-ACP <-> fa1coa + ACP  (cytosol)
   Genes: fabD

59. isotetradecanoyl-1-acylglycerol-3-phosphate O-acyltransferase (rxn10216_c0), EC 2.3.1.51
   fa1coa + 1-isotetradecanoyl-sn-glycerol 3-phosphate -> CoA + H+ + 1,2-diisotetradecanoyl-sn-glycerol 3-phosphate  (cytosol)
   Genes: K529_RS07325

60. isotetradecanoyl-phosphatidate cytidylyltransferase (rxn10222_c0), EC 2.7.7.41
   CTP + 1,2-diisotetradecanoyl-sn-glycerol 3-phosphate <-> PPi + H+ + CDP-1,2-diisotetradecanoylglycerol  (cytosol)
   Genes: K529_RS06520

61. isotetradecanoyl-CDPdiacylglycerol-serine O-phosphatidyltransferase (rxn10228_c0), EC 2.7.8.8
   L-Serine + CDP-1,2-diisotetradecanoylglycerol -> CMP + 2 H+ + Diisotetradecanoylphosphatidylserine  (cytosol)
   Genes: pssA

62. isotetradecanoyl-phosphatidylserine decarboxylase (rxn10234_c0), EC 4.1.1.65
   2 H+ + Diisotetradecanoylphosphatidylserine <-> CO2 + Diisotetradecanoylphosphatidylethanolamine  (cytosol)
   Genes: K529_RS20225

63. isotetradecanoyl-CDPdiacylglycerol:sn-glycerol-3-phosphate 3-phosphatidyltransferase (rxn10261_c0), EC 2.7.8.5
   Glycerol-3-phosphate + CDP-1,2-diisotetradecanoylglycerol <-> CMP + Diisotetradecanoylphosphatidylglycerophosphate  (cytosol)
   Genes: pgsA

64. isotetradecanoyl-Phosphatidylglycerophosphate phosphohydrolase (rxn10267_c0), EC 3.1.3.27
   H2O + Diisotetradecanoylphosphatidylglycerophosphate -> Phosphate + H+ + Diisotetradecanoylphosphatidylglycerol  (cytosol)
   Genes: K529_RS06745

65. isotetradecanoyl-Diacylglycerol kinase (rxn10255_c0), EC 2.7.1.107
   ATP + 1,2-Diisotetradecanoyl-sn-glycerol <-> ADP + 1,2-diisotetradecanoyl-sn-glycerol 3-phosphate  (cytosol)
   Genes: K529_RS16400

66. isotetradecanoyl-glycerol-3-phosphate O-acyltransferase (rxn10207_c0), EC 2.3.1.15
   Glycerol-3-phosphate + fa1coa -> CoA + 1-isotetradecanoyl-sn-glycerol 3-phosphate  (cytosol)
   Genes: plsY and plsX

67. 15-methyl-hexa-decanoyl-ACP:[acyl-carrier-protein] transferase (rxn05454_c0), EC 2.3.1.0
   CoA + 2 H+ + 15-methyl-hexa-decanoyl-ACP <-> fa11coa + ACP  (cytosol)
   Genes: fabD

68. isoheptadecanoyl-glycerol-3-phosphate O-acyltransferase (rxn10205_c0), EC 2.3.1.15
   Glycerol-3-phosphate + fa11coa -> CoA + 1-isoheptadecanoyl-sn-glycerol 3-phosphate  (cytosol)
   Genes: plsY and plsX

69. isoheptadecanoyl-1-acylglycerol-3-phosphate O-acyltransferase (rxn10214_c0), EC 2.3.1.51
   fa11coa + 1-isoheptadecanoyl-sn-glycerol 3-phosphate -> CoA + H+ + 1,2-diisoheptadecanoyl-sn-glycerol 3-phosphate  (cytosol)
   Genes: K529_RS07325

70. isoheptadecanoyl-Diacylglycerol kinase (rxn10253_c0), EC 2.7.1.107
   ATP + 1,2-Diisoheptadecanoyl-sn-glycerol <-> ADP + 1,2-diisoheptadecanoyl-sn-glycerol 3-phosphate  (cytosol)
   Genes: K529_RS16400

71. isoheptadecanoyl-phosphatidate cytidylyltransferase (rxn10220_c0), EC 2.7.7.41
   CTP + 1,2-diisoheptadecanoyl-sn-glycerol 3-phosphate <-> PPi + H+ + CDP-1,2-diisoheptadecanoylglycerol  (cytosol)
   Genes: K529_RS06520

72. isoheptadecanoyl-CDPdiacylglycerol-serine O-phosphatidyltransferase (rxn10226_c0), EC 2.7.8.8
   L-Serine + CDP-1,2-diisoheptadecanoylglycerol -> CMP + 2 H+ + Diisoheptadecanoylphosphatidylserine  (cytosol)
   Genes: pssA

73. isoheptadecanoyl-phosphatidylserine decarboxylase (rxn10232_c0), EC 4.1.1.65
   2 H+ + Diisoheptadecanoylphosphatidylserine <-> CO2 + Diisoheptadecanoylphosphatidylethanolamine  (cytosol)
   Genes: K529_RS20225

74. isoheptadecanoyl-CDPdiacylglycerol:sn-glycerol-3-phosphate 3-phosphatidyltransferase (rxn10259_c0), EC 2.7.8.5
   Glycerol-3-phosphate + CDP-1,2-diisoheptadecanoylglycerol <-> CMP + Diisoheptadecanoylphosphatidylglycerophosphate  (cytosol)
   Genes: pgsA

75. isoheptadecanoyl-Phosphatidylglycerophosphate phosphohydrolase (rxn10265_c0), EC 3.1.3.27
   H2O + Diisoheptadecanoylphosphatidylglycerophosphate -> Phosphate + H+ + Diisoheptadecanoylphosphatidylglycerol  (cytosol)
   Genes: K529_RS06745

76. 3-methylbutanoyl-CoA:[acyl-carrier-protein] transferase (rxn05383_c0), EC 2.3.1.0
   Isovaleryl-CoA + ACP <-> CoA + H+ + isovaleryl-ACP  (cytosol)
   Genes: fabD

77. 3-methylbutanoyl-ACP:malonyl-[acyl-carrier-protein] C-acyltransferase (decarboxylating) (rxn05384_c0), EC 2.3.1.0
   Malonyl-acyl-carrierprotein- + isovaleryl-ACP -> CO2 + ACP + 5-methyl-3-oxo-hexanoyl-ACP  (cytosol)
   Genes: K529_RS08825 and K529_RS10235 and fabF

78. 5-methyl-3-oxo-hexanoyl-ACP:NADP+ oxidoreductase (rxn05385_c0), EC 1.1.1.0
   NADPH + H+ + 5-methyl-3-oxo-hexanoyl-ACP <-> NADP + 5-methyl-3-hydroxy-hexanoyl-ACP  (cytosol)
   Genes: fabG and K529_RS16510 and K529_RS18710 and K529_RS16650 and K529_RS21780 and K529_RS08360 and K529_RS05730 and K529_RS21775

79. 5-methyl-3-hydroxy-hexanoyl-ACP hydro-lyase (rxn05386_c0), EC 4.2.1.0
   5-methyl-3-hydroxy-hexanoyl-ACP -> H2O + 5-methyl-trans-hex-2-enoyl-ACP  (cytosol)

80. 5-methyl-trans-hex-2-enoyl-ACP:NAD+ oxidoreductase (A-specific) (rxn05439_c0), EC 1.3.1.0
   NADH + H+ + 5-methyl-trans-hex-2-enoyl-ACP -> NAD + 5-methyl-hexanoyl-ACP  (cytosol)
   Genes: K529_RS18220 and fabI

81. 5-methyl-hexanoyl-ACP:malonyl-[acyl-carrier-protein] C-acyltransferase (decarboxylating) (rxn05388_c0), EC 2.3.1.0
   Malonyl-acyl-carrierprotein- + 5-methyl-hexanoyl-ACP -> CO2 + ACP + 7-methyl-3-oxo-octanoyl-ACP  (cytosol)
   Genes: K529_RS08825 and K529_RS10235 and fabF

82. 7-methyl-3-oxo-octanoyl-ACP:NADP+ oxidoreductase (rxn05389_c0), EC 1.1.1.0
   NADPH + H+ + 7-methyl-3-oxo-octanoyl-ACP <-> NADP + 7-methyl-3-hydroxy-octanoyl-ACP  (cytosol)
   Genes: fabG and K529_RS16510 and K529_RS18710 and K529_RS16650 and K529_RS08360 and K529_RS21780 and K529_RS05730 and K529_RS21775

83. 7-methyl-3-hydroxy-octanoyl-ACP hydro-lyase (rxn05390_c0), EC 4.2.1.0
   7-methyl-3-hydroxy-octanoyl-ACP -> H2O + 7-methyl-trans-oct-2-enoyl-ACP  (cytosol)

84. 7-methyl-trans-oct-2-enoyl-ACP:NAD+ oxidoreductase (A-specific) (rxn05440_c0), EC 1.3.1.0
   NADH + H+ + 7-methyl-trans-oct-2-enoyl-ACP -> NAD + 7-methyl-octanoyl-ACP  (cytosol)
   Genes: K529_RS18220 and fabI

85. 7-methyl-octanoyl-ACP:malonyl-[acyl-carrier-protein] C-acyltransferase (decarboxylating) (rxn05392_c0), EC 2.3.1.0
   Malonyl-acyl-carrierprotein- + 7-methyl-octanoyl-ACP -> CO2 + ACP + 9-methyl-3-oxo-decanoyl-ACP  (cytosol)
   Genes: K529_RS08825 and K529_RS10235 and fabF

86. 9-methyl-3-oxo-decanoyl-ACP:NADP+ oxidoreductase (rxn05393_c0), EC 1.1.1.0
   NADPH + H+ + 9-methyl-3-oxo-decanoyl-ACP <-> NADP + 9-methyl-3-hydroxy-decanoyl-ACP  (cytosol)
   Genes: fabG and K529_RS16510 and K529_RS18710 and K529_RS16650 and K529_RS08360 and K529_RS21780 and K529_RS05730 and K529_RS21775

87. 9-methyl-3-hydroxy-decanoyl-ACP hydro-lyase (rxn05394_c0), EC 4.2.1.0
   9-methyl-3-hydroxy-decanoyl-ACP -> H2O + 9-methyl-trans-dec-2-enoyl-ACP  (cytosol)

88. 9-methyl-trans-dec-2-enoyl-ACP:NAD+ oxidoreductase (A-specific) (rxn05441_c0), EC 1.3.1.0
   NADH + H+ + 9-methyl-trans-dec-2-enoyl-ACP -> NAD + 9-methyl-decanoyl-ACP  (cytosol)
   Genes: K529_RS18220 and fabI

89. 9-methyl-decanoyl-ACP:malonyl-[acyl-carrier-protein] C-acyltransferase (decarboxylating) (rxn05396_c0), EC 2.3.1.0
   Malonyl-acyl-carrierprotein- + 9-methyl-decanoyl-ACP -> CO2 + ACP + 11-methyl-3-oxo-dodecanoyl-ACP  (cytosol)
   Genes: K529_RS08825 and K529_RS10235 and fabF

90. 11-methyl-3-oxo-dodecanoyl-ACP:NADP+ oxidoreductase (rxn05397_c0), EC 1.1.1.0
   NADPH + H+ + 11-methyl-3-oxo-dodecanoyl-ACP <-> NADP + 11-methyl-3-hydroxy-dodecanoyl-ACP  (cytosol)
   Genes: fabG and K529_RS16510 and K529_RS18710 and K529_RS16650 and K529_RS21780 and K529_RS08360 and K529_RS05730 and K529_RS21775

91. 11-methyl-3-hydroxy-dodecanoyl-ACP hydro-lyase (rxn05398_c0), EC 4.2.1.0
   11-methyl-3-hydroxy-dodecanoyl-ACP -> H2O + 11-methyl-trans-dodec-2-enoyl-ACP  (cytosol)

92. 11-methyl-trans-dodec-2-enoyl-ACP:NAD+ oxidoreductase (A-specific) (rxn05442_c0), EC 1.3.1.0
   NADH + H+ + 11-methyl-trans-dodec-2-enoyl-ACP -> NAD + 11-methyl-dodecanoyl-ACP  (cytosol)
   Genes: K529_RS18220 and fabI

93. 11-methyl-dodecanoyl-ACP:malonyl-[acyl-carrier-protein] C-acyltransferase (decarboxylating) (rxn05400_c0), EC 2.3.1.0
   Malonyl-acyl-carrierprotein- + 11-methyl-dodecanoyl-ACP -> CO2 + ACP + 13-methyl-3-oxo-tetra-decanoyl-ACP  (cytosol)
   Genes: K529_RS08825 and K529_RS10235 and fabF

94. 13-methyl-3-oxo-tetra-decanoyl-ACP:NADP+ oxidoreductase (rxn05401_c0), EC 1.1.1.0
   NADPH + H+ + 13-methyl-3-oxo-tetra-decanoyl-ACP <-> NADP + 13-methyl-3-hydroxy-tetra-decanoyl-ACP  (cytosol)
   Genes: fabG and K529_RS16510 and K529_RS18710 and K529_RS16650 and K529_RS08360 and K529_RS21780 and K529_RS05730 and K529_RS21775

95. 13-methyl-3-hydroxy-tetra-decanoyl-ACP hydro-lyase (rxn05402_c0), EC 4.2.1.0
   13-methyl-3-hydroxy-tetra-decanoyl-ACP -> H2O + 13-methyl-trans-tetra-dec-2-enoyl-ACP  (cytosol)

96. 13-methyl-trans-tetra-dec-2-enoyl-ACP:NAD+ oxidoreductase (A-specific) (rxn05443_c0), EC 1.3.1.0
   NADH + H+ + 13-methyl-trans-tetra-dec-2-enoyl-ACP -> NAD + 13-methyl-tetra-decanoyl-ACP  (cytosol)
   Genes: K529_RS18220 and fabI

97. 13-methyl-tetra-decanoyl-ACP:malonyl-[acyl-carrier-protein] C-acyltransferase (decarboxylating) (rxn05404_c0), EC 2.3.1.0
   Malonyl-acyl-carrierprotein- + 13-methyl-tetra-decanoyl-ACP -> CO2 + ACP + 15-methyl-3-oxo-hexa-decanoyl-ACP  (cytosol)
   Genes: K529_RS08825 and K529_RS10235 and fabF

98. 15-methyl-3-oxo-hexa-decanoyl-ACP:NADP+ oxidoreductase (rxn05405_c0), EC 1.1.1.0
   NADPH + H+ + 15-methyl-3-oxo-hexa-decanoyl-ACP <-> NADP + 15-methyl-3-hydroxy-hexa-decanoyl-ACP  (cytosol)
   Genes: fabG and K529_RS16510 and K529_RS18710 and K529_RS16650 and K529_RS08360 and K529_RS21780 and K529_RS05730 and K529_RS21775

99. 15-methyl-3-hydroxy-hexa-decanoyl-ACP hydro-lyase (rxn05406_c0), EC 4.2.1.0
   15-methyl-3-hydroxy-hexa-decanoyl-ACP -> H2O + 15-methyl-trans-hexa-dec-2-enoyl-ACP  (cytosol)

100. 15-methyl-trans-hexa-dec-2-enoyl-ACP:NAD+ oxidoreductase (A-specific) (rxn05444_c0), EC 1.3.1.0
   NADH + H+ + 15-methyl-trans-hexa-dec-2-enoyl-ACP -> NAD + 15-methyl-hexa-decanoyl-ACP  (cytosol)
   Genes: K529_RS18220 and fabI